One subsystem of ModelinRefCondition (SystemsBioinformatics/cbmpy), a genome-scale metabolic model of Synechocystis sp. PCC 6803: 14 reactions.

1. BiomassLipid
   0.13211 Digalactosyl-diacylglycerol(n-C16) + 0.009757 Digalactosyl-diacylglycerol(n-C16_1) + 0.00226 Digalactosyl-diacylglycerol(n-C18_0) + 0.002953 Digalactosyl-diacylglycerol(n-C18_1) + 0.002953 Digalactosyl-diacylglycerol(n-C18_1) + 0.033727 Digalactosyl-diacylglycerol(n-C18_2) + 0.073361 Digalactosyl-diacylglycerol(n-C18_3) + 0.000963 Digalactosyl-diacylglycerol(n-C18_3) + 0.00398 Digalactosyl-diacylglycerol(n-C18_4) + 0.192938 1,2-Diacyl-3-beta-D-galactosyl-sn-glycerol (n-C16) + 0.01123 1,2-Diacyl-3-beta-D-galactosyl-sn-glycerol (n-C16_1) + 0.000497 1,2-Diacyl-3-beta-D-galactosyl-sn-glycerol (n-C18_0) + 0.004602 1,2-Diacyl-3-beta-D-galactosyl-sn-glycerol (n-C18_1) + 0.004602 1,2-Diacyl-3-beta-D-galactosyl-sn-glycerol (n-C18_1) + 0.061434 1,2-Diacyl-3-beta-D-galactosyl-sn-glycerol (n-C18_2) + 0.091587 1,2-Diacyl-3-beta-D-galactosyl-sn-glycerol (n-C18_3) + 0.00046 1,2-Diacyl-3-beta-D-galactosyl-sn-glycerol (n-C18_3) + 0.002761 1,2-Diacyl-3-beta-D-galactosyl-sn-glycerol (n-C18_4) + 0.05087 Phosphatidylglycerol (dihexadecanoyl, n-C16_0) + 0.000867 Phosphatidylglycerol (dihexadec-9-enoyl, n-C16_1) + 0.001744 Phosphatidylglycerol (dioctadecanoyl, n-C18_0) + 0.003246 Phosphatidylglycerol (dioctadec-9-enoyl, n-C18_1) + 0.003246 Phosphatidylglycerol (dioctadec-enoyl, n-C18_1) + 0.032967 Phosphatidylglycerol (dioctadec-9-12-dienoyl, n-C18_2) + 6e-06 Phosphatidylglycerol (dioctadec-6-9-12-trienoyl, n-C18_3) + 0.008236 Phosphatidylglycerol (dioctadec-9-12-15-trienoyl, n-C18_3) + 6e-06 Phosphatidylglycerol (dioctadec-6-9-12-15-tetraenoyl, n-C18_4) + 0.151958 Sulfoquinovosyldiacylglycerol (n-C16_0) + 0.017555 Sulfoquinovosyldiacylglycerol (n-C16_1) + 0.003336 Sulfoquinovosyldiacylglycerol (n-C18_0) + 0.01952 Sulfoquinovosyldiacylglycerol (n-C18_1) + 0.01952 Sulfoquinovosyldiacylglycerol (n-C18_1) + 0.051887 Sulfoquinovosyldiacylglycerol (n-C18_2) + 0.001606 Sulfoquinovosyldiacylglycerol (n-C18_3) + 0.002224 Sulfoquinovosyldiacylglycerol (n-C18_3) + 6e-06 Sulfoquinovosyldiacylglycerol (n-C18_4) → Biomass Lipid  (cytosol)

2. BiomassMixo
   4.60008 Biomass Protein [cytosol] + 0.100827 Biomass DNA [cytosol] + 0.530238 Biomass RNA [cytosol] + 0.025228 Biomass Peptidoglycan [periplasm] + 0.025228 Biomass LPS [cytosol] + 0.157195 Biomass Lipid [cytosol] + 0.0684302 Biomass Soluble Pool [cytosol] + 0.232742 Biomass Ion [cytosol] + 0.0109472 Biomass Pigment [cytosol] + 16.8801 ATP [cytosol] + 12.28 H2O [cytosol] → 16.8801 ADP [cytosol] + 16.8801 H+ [cytosol] + 16.8725 Phosphate [cytosol]

3. BiomassHetero
   4.60008 Biomass Protein [cytosol] + 0.100827 Biomass DNA [cytosol] + 0.530238 Biomass RNA [cytosol] + 0.025228 Biomass Peptidoglycan [periplasm] + 0.025228 Biomass LPS [cytosol] + 0.157195 Biomass Lipid [cytosol] + 0.0684302 Biomass Soluble Pool [cytosol] + 0.232742 Biomass Ion [cytosol] + 0.0109472 Biomass Pigment [cytosol] + 17.7001 ATP [cytosol] + 13.1 H2O [cytosol] → 17.7001 ADP [cytosol] + 17.7001 H+ [cytosol] + 17.6925 Phosphate [cytosol]

4. BiomassAuto
   4.60008 Biomass Protein [cytosol] + 0.100827 Biomass DNA [cytosol] + 0.530238 Biomass RNA [cytosol] + 0.025228 Biomass Peptidoglycan [periplasm] + 0.025228 Biomass LPS [cytosol] + 0.157195 Biomass Lipid [cytosol] + 0.0684302 Biomass Soluble Pool [cytosol] + 0.232742 Biomass Ion [cytosol] + 0.0109472 Biomass Pigment [cytosol] + 0.21031 Biomass Glycogen [cytosol] + 31.8401 ATP [cytosol] + 27.24 H2O [cytosol] → 31.8401 ADP [cytosol] + 31.8401 H+ [cytosol] + 31.8325 Phosphate [cytosol]

5. BiomassProtein
   0.0849442 L-Alanine + 0.050423 L-Arginine + 0.0405602 L-Asparagine + 0.050323 L-Aspartate + 0.00996374 L-Cysteine + 0.0556556 L-Glutamine + 0.0605881 L-Glutamate + 0.0738726 Glycine + 0.018619 L-Histidine + 0.0628011 L-Isoleucine + 0.114131 L-Leucine + 0.0418688 L-Lysine + 0.0196255 L-Methionine + 0.040158 L-Phenylalanine + 0.0513274 L-Proline + 0.0580707 L-Serine + 0.0549512 L-Threonine + 0.0154991 L-Tryptophan + 0.0291865 L-Tyrosine + 0.0674315 L-Valine + 4.32 ATP + 4.32 H2O → 4.32 ADP + 4.32 Phosphate + 4.32 H+ + Biomass Protein  (cytosol)

6. BiomassPigment
   0.147453 gamma-Carotene + 0.31261 beta-Carotene + 0.265419 Zeaxanthin + 0.230031 Echinenone + 0.00132253 gamma-Tocopherol + 0.0240463 alpha-Tocopherol + 0.0204399 delta-Tocopherol + 0.00132253 beta-Tocopherol → Biomass Pigment  (cytosol)

7. BiomassSolubleP
   0.309673 Chlorophyll a + 0.0032588 5-Methyltetrahydrofolate + 0.000782257 Undecaprenyl diphosphate + 0.0985574 Spermidine + 0.0240303 Phylloquinone + 0.00143602 Succinyl-CoA + 0.00326318 5,10-Methylenetetrahydrofolate + 0.0032588 Reduced glutathione + 0.0032588 Heme O + 0.0032588 Heme A + 0.00326362 Protoheme + 0.00326318 FAD + 0.0032588 S-Adenosyl-L-methionine + 0.000652738 NADH + 0.0261098 NAD+ + 0.0048955 NADPH + 0.00163188 NADP+ + 0.00407715 Acetyl-CoA + 0.000456918 Malonyl-CoA + 0.00244775 CoA + 0.00326362 Riboflavin + 0.0032588 Adenosylcobalamin + 0.486189 Putrescine + 0.0032588 10-Formyltetrahydrofolate + 0.00326362 5,6,7,8-Tetrahydrofolate + 0.0032588 chorismate → Biomass Soluble Pool  (cytosol)

8. Nucleoside-triphosphatase (ATP), EC 3.6.1.15, 3.6.1.3, 3.6.1.5
   ATP + H2O → ADP + Phosphate + H+  (cytosol)

9. BiomassIon
   0.726986 potassium + 0.0488094 Ammonium + 0.0325395 magnesium + 0.0193863 Calcium + 0.0292857 Fe2+ + 0.0292857 Fe3+ + 0.0129242 Cu2+ + 0.0130144 Mn2+ + 0.0130157 Molybdate + 0.0130157 Co2+ + 0.0129242 Zinc + 0.0162712 Sulfate + 0.0162712 Phosphate + 0.0162712 Sodium → Biomass Ion  (cytosol)

10. BiomassDNA
   0.260952 dATP + 0.23825 dCTP + 0.238944 dGTP + 0.261854 dTTP + 3.36 ATP + 3.36 H2O → 3.36 ADP + 3.36 Phosphate + 3.36 H+ + Diphosphate + Biomass DNA  (cytosol)

11. BiomassRNA
   2.66686 ATP + 0.259035 UTP + 0.234046 CTP + 0.250058 GTP + 2.41 H2O → 2.41 ADP + 2.41 Phosphate + 2.41 H+ + Diphosphate + Biomass RNA  (cytosol)

12. BiomassLPS
   Lipid A Disaccharide → Biomass LPS  (cytosol)

13. BiomassPept
   Peptidoglycan subunit of Synechocystis sp. PCC8603 [periplasm] + 0.83 ATP [cytosol] + 0.83 H2O [cytosol] → 0.83 ADP [cytosol] + 0.83 Phosphate [cytosol] + 0.83 H+ [cytosol] + Biomass Peptidoglycan [periplasm]

14. BiomassGlycogen
   Glycogen → Biomass Glycogen  (cytosol)

Subsystem: Biomass